# Cardiolipin Biosynthesis CL(18:0/20:5(5Z,8Z,11Z,14Z,17Z)/20:3(11Z,14Z,17Z)/18:2(9Z,12Z)) (SMP0251505)

Organism: Homo sapiens
Category: Metabolite Pathway / Metabolic

## Summary
Cardiolipin (CL) is an important component of the inner mitochondrial membrane where it constitutes about 20% of the total lipid composition. It is essential for the optimal function of numerous enzymes that are involved in mitochondrial energy metabolism (Wikipedia). Cardiolipin biosynthesis occurs mainly in the mitochondria, but there also exists an alternative synthesis route for CDP-diacylglycerol that takes place in the endoplasmic reticulum. This second route may supplement this pathway. All membrane-localized enzymes are coloured dark green in the image. First, dihydroxyacetone phosphate (or glycerone phosphate) from glycolysis is used by the cytosolic enzyme glycerol-3-phosphate dehydrogenase [NAD(+)] to synthesize sn-glycerol 3-phosphate. Second, the mitochondrial outer membrane enzyme glycerol-3-phosphate acyltransferase esterifies an acyl-group to the sn-1 position of sn-glycerol 3-phosphate to form 1-acyl-sn-glycerol 3-phosphate (lysophosphatidic acid or LPA). Third, the enzyme 1-acyl-sn-glycerol-3-phosphate acyltransferase converts LPA into phosphatidic acid (PA or 1,2-diacyl-sn-glycerol 3-phosphate) by esterifying an acyl-group to the sn-2 position of the glycerol backbone. PA is then transferred to the inner mitochondrial membrane to continue cardiolipin synthesis. Fourth, magnesium-dependent phosphatidate cytidylyltransferase catalyzes the conversion of PA into CDP-diacylglycerol. Fifth, CDP-diacylglycerol--glycerol-3-phosphate 3-phosphatidyltransferase synthesizes phosphatidylglycerophosphate (PGP). Sixth, phosphatidylglycerophosphatase and protein-tyrosine phosphatase dephosphorylates PGP to form phosphatidylglycerol (PG). Last, cardiolipin synthase catalyzes the synthesis of cardiolipin by transferring a phosphatidyl group from a second CDP-diacylglycerol to PG. It requires a divalent metal cation cofactor.

## Reactions among these elements
1. Dihydroxyacetone phosphate + NADH => Glycerol 3-phosphate + NAD; enzyme: Glycerol-3-phosphate dehydrogenase [NAD(+)], cytoplasmic (GPD1)
2. CDP-DG(18:0/20:5(5Z,8Z,11Z,14Z,17Z)) + Glycerol 3-phosphate => PGP(18:0/20:5(5Z,8Z,11Z,14Z,17Z)) + Cytidine monophosphate; enzyme: CDP-diacylglycerol--glycerol-3-phosphate 3-phosphatidyltransferase, mitochondrial
3. LysoPA(18:0/0:0) + Eicosapentaenoyl-CoA => Coenzyme A + PA(18:0/20:5(5Z,8Z,11Z,14Z,17Z)); enzyme: 1-Acyl-sn-glycerol-3-phosphate acyltransferase epsilon

## Proteins
Glycerol-3-phosphate dehydrogenase [NAD(+)], cytoplasmic (GPD1, P21695); 1-Acyl-sn-glycerol-3-phosphate acyltransferase epsilon (AGPAT5, Q9NUQ2); Phosphatidate cytidylyltransferase 2 (CDS2, O95674); CDP-diacylglycerol--glycerol-3-phosphate 3-phosphatidyltransferase, mitochondrial (PGS1, Q32NB8); Phosphatidylglycerophosphatase and protein-tyrosine phosphatase 1 (PTPMT1, Q8WUK0); Cardiolipin synthase (CRLS1, Q9UJA2); Glycerol-3-phosphate acyltransferase

## Genes in the diagram
GPAM

## Metabolites
CDP-DG(18:0/20:5(5Z,8Z,11Z,14Z,17Z)); Coenzyme A; Cytidine monophosphate; Cytidine triphosphate; Dihydroxyacetone phosphate; Eicosapentaenoyl-CoA; Glycerol 3-phosphate; Heptadecanoyl-CoA; Hydrogen Ion; LysoPA(18:0/0:0); NAD; NADH; PA(18:0/20:5(5Z,8Z,11Z,14Z,17Z)); PG(16:0/16:0); PGP(18:0/20:5(5Z,8Z,11Z,14Z,17Z)); Phosphate; Pyrophosphate; Water

## References
PMID 16678169, PMID 21173190, PMID 22409430, PMID 16460752, PMID 24549054, PMID 7772607, PMID 14702039, PMID 17974005